One subsystem of EMBL GEMs Streptococcus pneumoniae R6, a genome-scale metabolic model of Streptococcus pneumoniae R6: 3 reactions and 3 genes.
The model file names no subsystems; reactions are grouped by the subsystem or pathway that their identifiers have in BiGG, VMH, KEGG or MetaCyc, so a group may be only a fragment of its pathway.

- AMP + Inorganic triphosphate ⇌ ADP + Diphosphate in the cytosol. Adenylate kinase (Inorganic triphosphate) (EC 2.7.4.3), encoded by NP_357804.1.
- ATP + Ammonium + UTP → ADP + CTP + 2 H+ + Phosphate in the cytosol. CTP synthase  NH3 (EC 6.3.4.2), encoded by NP_358032.1.
- H+ + H2O + 5-Methylcytosine ⇌ Ammonium + Thymine in the cytosol. 5-Methylcytosine aminohydrolase (EC 3.5.4.1), encoded by NP_357616.1.

Genes: NP_357804.1, NP_358032.1, NP_357616.1

Subsystem: Nucleotide Metabolism